One subsystem of Path2Models BMID000000142008, a genome-scale metabolic model of Porphyromonas asaccharolytica (strain ATCC 25260 / DSM 20707 / VPI 4198): 18 reactions and 19 genes.
The model assigns no subsystems; reactions are grouped by the KEGG pathway of their KEGG reaction, so a group may be only a fragment of its pathway. Arrows are two-way because the pipeline did not curate directions.

1. Butanoyl-CoA:oxygen 2-oxidoreductase, EC 1.3.3.6, 1.3.8.1, 1.3.8.7, 1.3.99.-, 1.3.99.2, 1.3.99.3
   H(+) + crotonoyl-CoA(4-) + FADH2 ⇌ H(+) + butanoyl-CoA + FAD  (intracellular)
   Genes: PORAS_RS02835

2. Butanoyl-CoA:(acceptor) 2,3-oxidoreductase, EC 1.3.1.44, 1.3.8.1, 1.3.99.2
   H(+) + NADH(2-) + crotonoyl-CoA(4-) ⇌ butanoyl-CoA + NAD(+)  (intracellular)
   Genes: PORAS_RS02835

3. butanal:NAD+ oxidoreductase (CoA-acylating), EC 1.2.1.10, 1.2.1.57
   H(+) + NADH(2-) + butanoyl-CoA ⇌ butanal + CoA + NAD(+)  (intracellular)
   Genes: PORAS_RS02170

4. R03545, EC 1.1.1.-
   H(+) + butanal + NADPH ⇌ butan-1-ol + NADP(+)  (intracellular)

5. (S)-3-Hydroxybutanoyl-CoA:NADP+ oxidoreductase, EC 1.1.1.157, 1.1.1.35
   H(+) + acetoacetyl-CoA(4-) + NADPH ⇌ (S)-3-hydroxybutanoyl-CoA(4-) + NADP(+)  (intracellular)
   Genes: PORAS_RS02855

6. (S)-3-Hydroxybutanoyl-CoA:NAD+ oxidoreductase, EC 1.1.1.157, 1.1.1.211, 1.1.1.35
   H(+) + NADH(2-) + acetoacetyl-CoA(4-) ⇌ (S)-3-hydroxybutanoyl-CoA(4-) + NAD(+)  (intracellular)
   Genes: PORAS_RS02855

7. (S)-3-Hydroxybutanoyl-CoA hydro-lyase, EC 4.2.1.-, 4.2.1.116, 4.2.1.17, 4.2.1.55
   H2O + crotonoyl-CoA(4-) ⇌ (S)-3-hydroxybutanoyl-CoA(4-)  (intracellular)
   Genes: PORAS_RS02850

8. 4-Hydroxybutanoate:NAD+ oxidoreductase, EC 1.1.1.61
   H(+) + NADH(2-) + 4-oxobutanoate ⇌ 4-hydroxybutyrate + NAD(+)  (intracellular)
   Genes: MetaCyc_GJ3V_453_MONOMER

9. butanoyl-CoA:NADP+ 2,3-oxidoreductase, EC 1.3.1.86
   H(+) + crotonoyl-CoA(4-) + NADPH ⇌ butanoyl-CoA + NADP(+)  (intracellular)
   Genes: MetaCyc_GJ3V_595_MONOMER or MetaCyc_GJ3V_1665_MONOMER

10. Butanoyl-CoA:acetate CoA-transferase, EC 2.8.3.8
   acetyl-CoA(4-) + butyrate ⇌ butanoyl-CoA + acetate  (intracellular)
   Genes: PORAS_RS02785 or PORAS_RS02830 or MetaCyc_GJ3V_594_MONOMER

11. Butanoate:CoA ligase (AMP-forming), EC 6.2.1.2, 6.2.1.30
   diphosphate(3-) + AMP + butanoyl-CoA ⇌ CoA + ATP + butyrate  (intracellular)
   Genes: PORAS_RS02785 or PORAS_RS02830

12. butanal:NADP+ oxidoreductase (CoA-acylating), EC 1.2.1.10, 1.2.1.57
   H(+) + butanoyl-CoA + NADPH ⇌ butanal + CoA + NADP(+)  (intracellular)

13. (3R)-3-Hydroxybutanoyl-CoA hydro-lyase, EC 1.1.1.36, 4.2.1.55
   H2O + crotonoyl-CoA(4-) ⇌ (R)-3-hydroxybutanoyl-CoA(4-)  (intracellular)
   Genes: PORAS_RS02850 or MetaCyc_GJ3V_598_MONOMER

14. Vinylacetyl-CoA delta3-delta2-isomerase, EC 5.3.3.3
   crotonoyl-CoA(4-) ⇌ vinylacetyl-CoA(4-)  (intracellular)
   Genes: PORAS_RS02190 or MetaCyc_GJ3V_457_MONOMER

15. 4-hydroxybutanoyl-CoA hydro-lyase, EC 4.2.1.120
   H2O + vinylacetyl-CoA(4-) ⇌ 4-hydroxybutyryl-CoA(4-)  (intracellular)
   Genes: PORAS_RS02190

16. Succinate:ubiquinone oxidoreductase, EC 1.3.5.1
   succinate(2-) + Ubiquinone ⇌ Ubiquinol + fumarate(2-)  (intracellular)
   Genes: PORAS_RS05755 or PORAS_RS05760 or PORAS_RS05765

17. Acetyl-CoA:formate C-acetyltransferase, EC 1.97.1.4, 2.3.1.54
   CoA + pyruvate ⇌ acetyl-CoA(4-) + formate  (intracellular)
   Genes: lpdA

18. pyruvate:ferredoxin 2-oxidoreductase (CoA-acetylating), EC 1.2.7.-, 1.2.7.1
   H(+) + CO(2) + reduced ferredoxin + acetyl-CoA(4-) ⇌ CoA + oxidized ferredoxin + pyruvate  (intracellular)
   Genes: lpdA or nifJ or MetaCyc_GJ3V_1362_MONOMER

Genes: PORAS_RS02835, PORAS_RS02855, PORAS_RS02850, MetaCyc_GJ3V_598_MONOMER, PORAS_RS02190, MetaCyc_GJ3V_457_MONOMER, PORAS_RS02170, PORAS_RS02785, PORAS_RS02830, MetaCyc_GJ3V_594_MONOMER, lpdA, nifJ, MetaCyc_GJ3V_1362_MONOMER, PORAS_RS05755, PORAS_RS05760, PORAS_RS05765, MetaCyc_GJ3V_453_MONOMER, MetaCyc_GJ3V_595_MONOMER, MetaCyc_GJ3V_1665_MONOMER

Subsystem: Butanoate metabolism